One subsystem of SRR22360836_bin.2 (ParkinsonLab/Chicken_microbiome), a genome-scale metabolic model of an organism or community that the file does not name: 6 reactions and 2 genes.

- NAD + 1,2-Ethanediol ⇌ H+ + NADH + Glycolaldehyde in the cytosol. 1,2-Ethanediol:NAD+ oxidoreductase (EC 1.1.1.77), encoded by k141_33621_3448_6027.
- H2O + NAD + Glycolaldehyde ⇌ 2 H+ + NADH + Glycolate in the cytosol. glycolaldehyde:NAD+ oxidoreductase (EC 1.2.1.21), encoded by k141_1997_1522_215.
- NAD + 1,2-Propanediol ⇌ H+ + NADH + L-Lactaldehyde in the cytosol. Propane-1,2-diol:NAD+ oxidoreductase (EC 1.1.1.77), encoded by k141_33621_3448_6027.
- H2O + NAD + L-Lactaldehyde → 2 H+ + NADH + L-Lactate in the cytosol. (S)-lactaldehyde:NAD+ oxidoreductase (EC 1.2.1.21), encoded by k141_1997_1522_215.
- NAD + (2S)-propane-1,2-diol ⇌ H+ + NADH + L-Lactaldehyde in the cytosol. (S)-Propane-1,2-diol:NAD+ oxidoreductase (EC 1.1.1.77), encoded by k141_33621_3448_6027.
- NAD + (R)-1,2-Propanediol ⇌ H+ + NADH + D-Lactaldehyde in the cytosol. (R)-Propane-1,2-diol:NAD+ oxidoreductase (EC 1.1.1.77), encoded by k141_33621_3448_6027.

Genes: k141_1997_1522_215, k141_33621_3448_6027

Subsystem: ethylene glycol degradation